# Cardiolipin Biosynthesis CL(i-12:0/i-12:0/18:0/22:0) (SMP0431085)

Organism: Mus musculus
Category: Metabolite Pathway / Metabolic

## Description
Cardiolipin (CL) is an important component of the inner mitochondrial membrane where it constitutes about 20% of the total lipid composition. It is essential for the optimal function of numerous enzymes that are involved in mitochondrial energy metabolism (Wikipedia). Cardiolipin biosynthesis occurs mainly in the mitochondria, but there also exists an alternative synthesis route for CDP-diacylglycerol that takes place in the endoplasmic reticulum. This second route may supplement this pathway. All membrane-localized enzymes are coloured dark green in the image. First, dihydroxyacetone phosphate (or glycerone phosphate) from glycolysis is used by the cytosolic enzyme glycerol-3-phosphate dehydrogenase [NAD(+)] to synthesize sn-glycerol 3-phosphate. Second, the mitochondrial outer membrane enzyme glycerol-3-phosphate acyltransferase esterifies an acyl-group to the sn-1 position of sn-glycerol 3-phosphate to form 1-acyl-sn-glycerol 3-phosphate (lysophosphatidic acid or LPA). Third, the enzyme 1-acyl-sn-glycerol-3-phosphate acyltransferase converts LPA into phosphatidic acid (PA or 1,2-diacyl-sn-glycerol 3-phosphate) by esterifying an acyl-group to the sn-2 position of the glycerol backbone. PA is then transferred to the inner mitochondrial membrane to continue cardiolipin synthesis. Fourth, magnesium-dependent phosphatidate cytidylyltransferase catalyzes the conversion of PA into CDP-diacylglycerol. Fifth, CDP-diacylglycerol--glycerol-3-phosphate 3-phosphatidyltransferase synthesizes phosphatidylglycerophosphate (PGP). Sixth, phosphatidylglycerophosphatase and protein-tyrosine phosphatase dephosphorylates PGP to form phosphatidylglycerol (PG). Last, cardiolipin synthase catalyzes the synthesis of cardiolipin by transferring a phosphatidyl group from a second CDP-diacylglycerol to PG. It requires a divalent metal cation cofactor.

## Reactions among these elements
1. Dihydroxyacetone phosphate + NADH => Glycerol 3-phosphate + NAD; catalyst: Glycerol-3-phosphate dehydrogenase [NAD(+)], cytoplasmic (Gpd1)
2. Isododecanoyl-CoA + Glycerol 3-phosphate => Coenzyme A + LysoPA(i-12:0/0:0); catalyst: Glycerol-3-phosphate acyltransferase
3. LysoPA(i-12:0/0:0) + Isododecanoyl-CoA => PA(i-12:0/i-12:0) + Coenzyme A; catalyst: 1-Acyl-sn-glycerol-3-phosphate acyltransferase epsilon
4. Cytidine triphosphate + PA(i-12:0/i-12:0) => Pyrophosphate + CDP-DG(i-12:0/i-12:0); catalyst: Phosphatidate cytidylyltransferase 2
5. CDP-DG(i-12:0/i-12:0) + Glycerol 3-phosphate => PGP(i-12:0/i-12:0) + Cytidine monophosphate; catalyst: CDP-diacylglycerol--glycerol-3-phosphate 3-phosphatidyltransferase, mitochondrial

## Proteins
Glycerol-3-phosphate dehydrogenase [NAD(+)], cytoplasmic (Gpd1, P13707); Glycerol-3-phosphate dehydrogenase [NAD(+)], cytoplasmic (Gpd1, Q5DTS5); 1-Acyl-sn-glycerol-3-phosphate acyltransferase epsilon (Agpat5, Q9D1E8); 1-acyl-sn-glycerol-3-phosphate acyltransferase epsilon (Agpat5, Q8CGN6); Phosphatidate cytidylyltransferase 2 (Cds2, Q99L43); Phosphatidate cytidylyltransferase 2 (Cds2, Q6NSU1); CDP-diacylglycerol--glycerol-3-phosphate 3-phosphatidyltransferase, mitochondrial (Pgs1, Q8BHF7); CDP-diacylglycerol--glycerol-3-phosphate 3-phosphatidyltransferase, mitochondrial (Pgs1, Q8R4R7); Phosphatidylglycerophosphatase and protein-tyrosine phosphatase 1 (Ptpmt1, Q66GT5); Phosphatidylglycerophosphatase and protein-tyrosine phosphatase 1 (Ptpmt1, Q9D622); Glycerol-3-phosphate acyltransferase; Cardiolipin synthase

## Genes in the diagram
Gpam, Crls1

## Metabolites
CDP-DG(18:0/22:0); CDP-DG(i-12:0/i-12:0); Coenzyme A; Cytidine monophosphate; Cytidine triphosphate; Dihydroxyacetone phosphate; Glycerol 3-phosphate; Hydrogen Ion; Isododecanoyl-CoA; LysoPA(i-12:0/0:0); NAD; NADH; PA(i-12:0/i-12:0); PG(16:0/16:0); PGP(i-12:0/i-12:0); Phosphate; Pyrophosphate; Water

## References
PMID 3027100, PMID 3755721, PMID 3015943, PMID 1721057, PMID 16682971, PMID 16141072